A KEGG organism pathway
Organism: Bacillus thuringiensis serovar thuringiensis IS5056 (Prokaryotes > Bacteria > Bacilli > Bacillus)
Projected from a reference pathway through KEGG orthologs, so not all of it need apply to this organism.
Only part of this genome's gene assignments is listed here.

[Reaction sequence 1]
1) 3-Methyl-2-oxobutanoic acid + Acetyl-CoA => alpha-Isopropylmalate. alpha-Isopropylmalate + CoA <=> Acetyl-CoA + 3-Methyl-2-oxobutanoic acid + H2O (R01213, EC 2.3.3.13). Catalysed by 2-isopropylmalate synthase: H175_ch1346.
2) alpha-Isopropylmalate <=> (2R,3S)-3-Isopropylmalate. alpha-Isopropylmalate <=> 2-Isopropylmaleate + H2O (R03968, EC 4.2.1.33). Catalysed by 3-isopropylmalate/(R)-2-methylmalate dehydratase large subunit: H175_ch1348; 3-isopropylmalate/(R)-2-methylmalate dehydratase small subunit: H175_ch1349. Then: (2R,3S)-3-Isopropylmalate <=> 2-Isopropylmaleate + H2O (R04001, EC 4.2.1.33). Catalysed by 3-isopropylmalate/(R)-2-methylmalate dehydratase large subunit: H175_ch1348; 3-isopropylmalate/(R)-2-methylmalate dehydratase small subunit: H175_ch1349.
3) (2R,3S)-3-Isopropylmalate => 4-Methyl-2-oxopentanoate. (2R,3S)-3-Isopropylmalate + NAD+ <=> (2S)-2-Isopropyl-3-oxosuccinate + NADH + H+ (R04426, EC 1.1.1.85). Catalysed by 3-isopropylmalate dehydrogenase: H175_ch1347. Then: 4-Methyl-2-oxopentanoate + CO2 <=> (2S)-2-Isopropyl-3-oxosuccinate (R01652). Non-enzymatic.

[Reaction sequence 2 (genes listed for only part of it)]
1) Pyruvate => (R)-2-Methylmalate. Reaction R07399.
2) (R)-2-Methylmalate => 2-Methylmaleate. (R)-2-Methylmalate <=> 2-Methylmaleate + H2O (R03896, EC 4.2.1.35). Catalysed by 3-isopropylmalate/(R)-2-methylmalate dehydratase large subunit: H175_ch1348; 3-isopropylmalate/(R)-2-methylmalate dehydratase small subunit: H175_ch1349.
3) 2-Methylmaleate => D-erythro-3-Methylmalate. 2-Methylmaleate + H2O <=> D-erythro-3-Methylmalate (R03898, EC 4.2.1.35). Catalysed by 3-isopropylmalate/(R)-2-methylmalate dehydratase large subunit: H175_ch1348; 3-isopropylmalate/(R)-2-methylmalate dehydratase small subunit: H175_ch1349.
4) D-erythro-3-Methylmalate => 2-Oxobutanoate. 2-Oxobutanoate + CO2 + NADH + H+ <=> D-erythro-3-Methylmalate + NAD+ (R00994, EC 1.1.1.85). Catalysed by 3-isopropylmalate dehydrogenase: H175_ch1347.

[Further reactions]
* Pyruvate => (S)-2-Acetolactate. (S)-2-Acetolactate + CO2 <=> 2 Pyruvate (R00226, EC 2.2.1.6). Catalysed by acetolactate synthase I/II/III large subunit: H175_ch0846, H175_ch1343, H175_ch1737; acetolactate synthase I/III small subunit: H175_ch1344, H175_ch1738.
* 3-Methyl-2-oxobutanoic acid => L-Valine. L-Valine + 2-Oxoglutarate <=> 3-Methyl-2-oxobutanoic acid + L-Glutamate (R01214, EC 2.6.1.42). Catalysed by branched-chain amino acid aminotransferase: H175_ch1736.
* 2-Oxobutanoate => (S)-2-Aceto-2-hydroxybutanoate. Pyruvate + 2-Oxobutanoate <=> (S)-2-Aceto-2-hydroxybutanoate + CO2 (R08648, EC 2.2.1.6). Catalysed by acetolactate synthase I/II/III large subunit: H175_ch0846, H175_ch1343, H175_ch1737; acetolactate synthase I/III small subunit: H175_ch1344, H175_ch1738.
* (S)-3-Methyl-2-oxopentanoic acid => L-Isoleucine. L-Isoleucine + 2-Oxoglutarate <=> (S)-3-Methyl-2-oxopentanoic acid + L-Glutamate (R02199, EC 2.6.1.42). Catalysed by branched-chain amino acid aminotransferase: H175_ch1736.
* L-Leucine <=> 4-Methyl-2-oxopentanoate. L-Leucine + 2-Oxoglutarate <=> 4-Methyl-2-oxopentanoate + L-Glutamate (R01090, EC 2.6.1.42). Catalysed by branched-chain amino acid aminotransferase: H175_ch1736.

The pathway described above: Valine, leucine and isoleucine biosynthesis - Bacillus thuringiensis serovar thuringiensis IS5056
KEGG pathway btht00290
Class: Metabolism > Amino acid metabolism

[Modules complete in this genome]
* Valine/isoleucine biosynthesis, pyruvate => valine / 2-oxobutanoate => isoleucine (M00019)
* Isoleucine biosynthesis, threonine => 2-oxobutanoate => isoleucine (M00570)
* Leucine biosynthesis, 2-oxoisovalerate => 2-oxoisocaproate (M00432)
